Water-water cycle in an organism or community that the file does not name
Subsystem of Model Exported from COBRA Toolbox (emilpaulitz/PCM), a genome-scale metabolic model of an organism or community that the file does not name. It holds 8 reactions and 48 genes.

- NADH + H+, proton + 2 Monodehydroascorbate → NAD+ + 2 Ascorbate in the chloroplast. NADH:monodehydroascorbate oxidoreductase (EC 1.6.5.4), encoded by ATBur_0_1G56680.
- Hydrogen peroxide + Ascorbate → 2 H2O, water + Dehydroascorbate in the chloroplast. L-ascorbate:hydrogen-peroxide oxidoreductase (EC 1.11.1.11), encoded by ATBur_0_1G69450 or ATBur_0_4G16030.
- 2 H2O, water [chloroplast] + 4 H+, proton [chloroplast] + 4 Photon [chloroplast] + 2 Plastoquinone-9 [chloroplast] → O2, oxygen [chloroplast] + 2 Plastoquinol-9 [chloroplast] + 4 H+, proton [thylakoidLumen]. photosystem II (EC 1.10.3.9), encoded by (AtCg00020 and AtCg00070 and AtCg00080 and AtCg00220 and AtCg00270 and AtCg00280 and AtCg00300 and AtCg00550 and AtCg00560 and AtCg00570 and AtCg00580 and AtCg00680 and AtCg00690 and AtCg00700 and AtCg00710 and ATBur_0_1G15490 and ATBur_0_1G42440 and ATBur_0_1G60250 and ATBur_0_1G70940 and ATBur_0_2G13870 and ATBur_0_2G29520 and ATBur_0_3G30320 and (ATBur_0_3G46190 or ATBur_0_5G65270) and ATBur_0_4G14090) or (AtCg00020 and AtCg00070 and AtCg00080 and AtCg00220 and AtCg00270 and AtCg00280 and AtCg00300 and AtCg00550 and AtCg00560 and AtCg00570 and AtCg00580 and AtCg00680 and AtCg00690 and AtCg00700 and AtCg00710 and ATBur_0_1G15490 and ATBur_0_1G42440 and ATBur_0_1G60250 and ATBur_0_1G70940 and ATBur_0_2G13870 and ATBur_0_2G29520 and ATBur_0_3G30320 and (ATBur_0_3G46190 or ATBur_0_5G65270) and ATBur_0_4G28370) or (AtCg00020 and AtCg00070 and AtCg00080 and AtCg00220 and AtCg00270 and AtCg00280 and AtCg00300 and AtCg00550 and AtCg00560 and AtCg00570 and AtCg00580 and AtCg00680 and AtCg00690 and AtCg00700 and AtCg00710 and ATBur_0_1G15490 and ATBur_0_1G42440 and ATBur_0_1G60250 and ATBur_0_1G70940 and ATBur_0_2G13870 and ATBur_0_2G29520 and ATBur_0_3G30320 and ATBur_0_4G14090 and (ATBur_0_3G46190 or ATBur_0_5G65270)) or (AtCg00020 and AtCg00070 and AtCg00080 and AtCg00220 and AtCg00270 and AtCg00280 and AtCg00300 and AtCg00550 and AtCg00560 and AtCg00570 and AtCg00580 and AtCg00680 and AtCg00690 and AtCg00700 and AtCg00710 and ATBur_0_1G15490 and ATBur_0_1G42440 and ATBur_0_1G60250 and ATBur_0_1G70940 and ATBur_0_2G13870 and ATBur_0_2G29520 and ATBur_0_3G30320 and ATBur_0_4G28370 and (ATBur_0_3G46190 or ATBur_0_5G65270)).
- 2 H+, proton + 2 Superoxide ⇌ O2, oxygen + Hydrogen peroxide in the chloroplast. superoxide:superoxide oxidoreductase (EC 1.15.1.1), encoded by ATBur_0_2G27310.
- O2, oxygen + Reduced ferredoxin → Oxidized ferredoxin + Superoxide in the chloroplast. Mehler reaction, oxygen reduction from PSI (EC 1.97.1.12), encoded by (AtCg00340 and AtCg00350 and AtCg00510 and AtCg00630 and AtCg01060 and (ATBur_0_1G12070 or ATBur_0_4G12970) and ATBur_0_1G17180 and ATBur_0_1G36960 and ATBur_0_1G37860 and (ATBur_0_1G47470 or ATBur_0_3G25330) and ATBur_0_1G50670 and ATBur_0_2G19950 and ATBur_0_2G45470 and ATBur_0_4G19890 and ATBur_0_5G62670) or (AtCg00340 and AtCg00350 and AtCg00510 and AtCg00630 and AtCg01060 and (ATBur_0_1G12070 or ATBur_0_4G12970) and ATBur_0_1G17180 and ATBur_0_1G36960 and ATBur_0_1G37860 and ATBur_0_1G50670 and ATBur_0_2G19950 and ATBur_0_2G45470 and (ATBur_0_1G47470 or ATBur_0_3G25330) and ATBur_0_4G19890 and ATBur_0_5G62670) or (AtCg00340 and AtCg00350 and AtCg00510 and AtCg00630 and AtCg01060 and (ATBur_0_1G12070 or ATBur_0_4G12970) and ATBur_0_1G17180 and ATBur_0_1G36960 and ATBur_0_1G37860 and (ATBur_0_1G47470 or ATBur_0_3G25330) and ATBur_0_1G50670 and ATBur_0_2G45470 and ATBur_0_4G19890 and ATBur_0_4G36030 and ATBur_0_5G62670) or (AtCg00340 and AtCg00350 and AtCg00510 and AtCg00630 and AtCg01060 and ATBur_0_1G17180 and ATBur_0_1G36960 and ATBur_0_1G37860 and (ATBur_0_1G47470 or ATBur_0_3G25330) and ATBur_0_1G50670 and ATBur_0_2G19950 and ATBur_0_2G45470 and (ATBur_0_1G12070 or ATBur_0_4G12970) and ATBur_0_4G19890 and ATBur_0_5G62670) or (AtCg00340 and AtCg00350 and AtCg00510 and AtCg00630 and AtCg01060 and (ATBur_0_1G12070 or ATBur_0_4G12970) and ATBur_0_1G17180 and ATBur_0_1G36960 and ATBur_0_1G37860 and ATBur_0_1G50670 and ATBur_0_2G45470 and (ATBur_0_1G47470 or ATBur_0_3G25330) and ATBur_0_4G19890 and ATBur_0_4G36030 and ATBur_0_5G62670) or (AtCg00340 and AtCg00350 and AtCg00510 and AtCg00630 and AtCg01060 and ATBur_0_1G17180 and ATBur_0_1G36960 and ATBur_0_1G37860 and ATBur_0_1G50670 and ATBur_0_2G19950 and ATBur_0_2G45470 and (ATBur_0_1G47470 or ATBur_0_3G25330) and (ATBur_0_1G12070 or ATBur_0_4G12970) and ATBur_0_4G19890 and ATBur_0_5G62670) or (AtCg00340 and AtCg00350 and AtCg00510 and AtCg00630 and AtCg01060 and ATBur_0_1G17180 and ATBur_0_1G36960 and ATBur_0_1G37860 and (ATBur_0_1G47470 or ATBur_0_3G25330) and ATBur_0_1G50670 and ATBur_0_2G45470 and (ATBur_0_1G12070 or ATBur_0_4G12970) and ATBur_0_4G19890 and ATBur_0_4G36030 and ATBur_0_5G62670) or (AtCg00340 and AtCg00350 and AtCg00510 and AtCg00630 and AtCg01060 and ATBur_0_1G17180 and ATBur_0_1G36960 and ATBur_0_1G37860 and ATBur_0_1G50670 and ATBur_0_2G45470 and (ATBur_0_1G47470 or ATBur_0_3G25330) and (ATBur_0_1G12070 or ATBur_0_4G12970) and ATBur_0_4G19890 and ATBur_0_4G36030 and ATBur_0_5G62670).
- Oxidized ferredoxin + Photon + Reduced plastocyanin → Reduced ferredoxin + Oxidized plastocyanin in the chloroplast. photosystem I (EC 1.97.1.12), encoded by (AtCg00340 and AtCg00350 and AtCg00510 and AtCg00630 and AtCg01060 and (ATBur_0_1G12070 or ATBur_0_4G12970) and ATBur_0_1G17180 and ATBur_0_1G36960 and ATBur_0_1G37860 and (ATBur_0_1G47470 or ATBur_0_3G25330) and ATBur_0_1G50670 and ATBur_0_2G19950 and ATBur_0_2G45470 and ATBur_0_4G19890 and ATBur_0_5G62670) or (AtCg00340 and AtCg00350 and AtCg00510 and AtCg00630 and AtCg01060 and (ATBur_0_1G12070 or ATBur_0_4G12970) and ATBur_0_1G17180 and ATBur_0_1G36960 and ATBur_0_1G37860 and ATBur_0_1G50670 and ATBur_0_2G19950 and ATBur_0_2G45470 and (ATBur_0_1G47470 or ATBur_0_3G25330) and ATBur_0_4G19890 and ATBur_0_5G62670) or (AtCg00340 and AtCg00350 and AtCg00510 and AtCg00630 and AtCg01060 and (ATBur_0_1G12070 or ATBur_0_4G12970) and ATBur_0_1G17180 and ATBur_0_1G36960 and ATBur_0_1G37860 and (ATBur_0_1G47470 or ATBur_0_3G25330) and ATBur_0_1G50670 and ATBur_0_2G45470 and ATBur_0_4G19890 and ATBur_0_4G36030 and ATBur_0_5G62670) or (AtCg00340 and AtCg00350 and AtCg00510 and AtCg00630 and AtCg01060 and ATBur_0_1G17180 and ATBur_0_1G36960 and ATBur_0_1G37860 and (ATBur_0_1G47470 or ATBur_0_3G25330) and ATBur_0_1G50670 and ATBur_0_2G19950 and ATBur_0_2G45470 and (ATBur_0_1G12070 or ATBur_0_4G12970) and ATBur_0_4G19890 and ATBur_0_5G62670) or (AtCg00340 and AtCg00350 and AtCg00510 and AtCg00630 and AtCg01060 and (ATBur_0_1G12070 or ATBur_0_4G12970) and ATBur_0_1G17180 and ATBur_0_1G36960 and ATBur_0_1G37860 and ATBur_0_1G50670 and ATBur_0_2G45470 and (ATBur_0_1G47470 or ATBur_0_3G25330) and ATBur_0_4G19890 and ATBur_0_4G36030 and ATBur_0_5G62670) or (AtCg00340 and AtCg00350 and AtCg00510 and AtCg00630 and AtCg01060 and ATBur_0_1G17180 and ATBur_0_1G36960 and ATBur_0_1G37860 and ATBur_0_1G50670 and ATBur_0_2G19950 and ATBur_0_2G45470 and (ATBur_0_1G47470 or ATBur_0_3G25330) and (ATBur_0_1G12070 or ATBur_0_4G12970) and ATBur_0_4G19890 and ATBur_0_5G62670) or (AtCg00340 and AtCg00350 and AtCg00510 and AtCg00630 and AtCg01060 and ATBur_0_1G17180 and ATBur_0_1G36960 and ATBur_0_1G37860 and (ATBur_0_1G47470 or ATBur_0_3G25330) and ATBur_0_1G50670 and ATBur_0_2G45470 and (ATBur_0_1G12070 or ATBur_0_4G12970) and ATBur_0_4G19890 and ATBur_0_4G36030 and ATBur_0_5G62670) or (AtCg00340 and AtCg00350 and AtCg00510 and AtCg00630 and AtCg01060 and ATBur_0_1G17180 and ATBur_0_1G36960 and ATBur_0_1G37860 and ATBur_0_1G50670 and ATBur_0_2G45470 and (ATBur_0_1G47470 or ATBur_0_3G25330) and (ATBur_0_1G12070 or ATBur_0_4G12970) and ATBur_0_4G19890 and ATBur_0_4G36030 and ATBur_0_5G62670).
- 2 Monodehydroascorbate ⇌ Ascorbate + Dehydroascorbate in the chloroplast. rxn02280 (EC 1.11.1.11), encoded by ATBur_0_1G69450 or ATBur_0_4G16030.
- Hydrogen peroxide + 2 Ascorbate → 2 H2O, water + 2 Monodehydroascorbate in the chloroplast. L-ascorbate peroxidase (EC 1.11.1.11), encoded by ATBur_0_1G69450 or ATBur_0_4G16030.

Genes: ATBur_0_1G56680, ATBur_0_2G27310, ATBur_0_1G69450, ATBur_0_4G16030, AtCg00340, AtCg00350, AtCg00510, AtCg00630, AtCg01060, ATBur_0_1G12070, ATBur_0_4G12970, ATBur_0_1G17180, ATBur_0_1G36960, ATBur_0_1G37860, ATBur_0_1G47470, ATBur_0_3G25330, ATBur_0_1G50670, ATBur_0_2G19950, ATBur_0_2G45470, ATBur_0_4G19890, ATBur_0_5G62670, ATBur_0_4G36030, AtCg00020, AtCg00070, AtCg00080, AtCg00220, AtCg00270, AtCg00280, AtCg00300, AtCg00550, AtCg00560, AtCg00570, AtCg00580, AtCg00680, AtCg00690, AtCg00700, AtCg00710, ATBur_0_1G15490, ATBur_0_1G42440, ATBur_0_1G60250, ATBur_0_1G70940, ATBur_0_2G13870, ATBur_0_2G29520, ATBur_0_3G30320, ATBur_0_3G46190, ATBur_0_5G65270, ATBur_0_4G14090, ATBur_0_4G28370